Path2Models BMID000000142815: Tropane, piperidine and pyridine alkaloid biosynthesis
Organism: Helicobacter pylori Rif1
2 reactions and 1 gene.
The model assigns no subsystems; reactions are grouped by the KEGG pathway of their KEGG reaction, so a group may be only a fragment of its pathway. Arrows are two-way because the pipeline did not curate directions.

reaction | equation | compartment | EC | gene rule | PMID
L-Phenylalanine:2-oxoglutarate aminotransferase | 2-oxoglutarate + L-phenylalanine <=> keto-phenylpyruvate + L-glutamate | intracellular | 2.6.1.1, 2.6.1.24, 2.6.1.42, 2.6.1.5, 2.6.1.57, 2.6.1.58, 2.6.1.60, 2.6.1.7, 2.6.1.9 | C695_03480 | -
L-phenylalanine:pyruvate aminotransferase | pyruvate + L-phenylalanine <=> keto-phenylpyruvate + L-alanine zwitterion | intracellular | 2.6.1.58 | C695_03480 | -